Energy Production and Conversion in an organism or community that the file does not name
Subsystem of SRR9206104.asm1 (Gibbons-Lab/2021_microbiome_course_data), a genome-scale metabolic model of an organism or community that the file does not name. It holds 7 reactions and 6 genes.
The model file names no subsystems; reactions are grouped by the subsystem or pathway that their identifiers have in BiGG, VMH, KEGG or MetaCyc, so a group may be only a fragment of its pathway.

1. Acetolactate synthase (ACLS_a), EC 2.2.1.6
   H+ + Pyruvate + Thiamine diphosphate => CO2 + Hydroxy ethyl Thiamin diphosphate  (cytosol)
   Genes: k141_747_81

2. FADH2 dehydrogenase (menaquinone 7 as acceptor) (FADH2D)
   Flavin adenine dinucleotide reduced + Menaquinone 7 => Flavin adenine dinucleotide oxidized + Menaquinol 7  (cytosol)
   Genes: k141_747_102

3. Isocitrate:NADP+ oxidoreductase (decarboxylating) (ICITRED)
   Isocitrate + Nicotinamide adenine dinucleotide phosphate <=> H+ + Nicotinamide adenine dinucleotide phosphate - reduced + Oxalosuccinate  (cytosol)
   Genes: k141_1084_261

4. Oxalosuccinate carboxy-lyase (2-oxoglutarate-forming) (OSUCCL)
   H+ + Oxalosuccinate => 2-Oxoglutarate + CO2  (cytosol)
   Genes: k141_1084_261

5. Phosphofructokinase (s7p) (PFK_4)
   ATP + Sedoheptulose 7-phosphate => ADP + Sedoheptulose 1,7-bisphosphate + H+  (cytosol)
   Genes: k141_1084_256

6. Pyruvate:menaquinone oxidoreductase (POX3)
   H2O + Menaquinone 7 + Pyruvate => Acetate + CO2 + Menaquinol 7  (cytosol)
   Genes: k141_398_41

7. Succinate dehydrogenase dehydrogenase (menaquinone 8 as acceptor) (SUCD2)
   Flavin adenine dinucleotide oxidized + 2 H+ + Menaquinone 7 + Succinate => Flavin adenine dinucleotide reduced + Fumarate + Menaquinol 7  (cytosol)
   Genes: k141_325_22

Genes: k141_747_81, k141_747_102, k141_1084_261, k141_1084_256, k141_398_41, k141_325_22